Cardiolipin Biosynthesis CL(i-12:0/18:2(9Z,11Z)/a-21:0/i-24:0) (SMP0049211, PW050119)

Organism: Homo sapiens
Category: Disease

Description:
Cardiolipin (CL) is an important component of the inner mitochondrial membrane where it constitutes about 20% of the total lipid composition. It is essential for the optimal function of numerous enzymes that are involved in mitochondrial energy metabolism. (Wikipedia) Cardiolipin biosynthesis occurs mainly in the mitochondria, but there also exists an alternative synthesis route for CDP-diacylglycerol that takes place in the endoplasmic reticulum. This second route may supplement this pathway. All membrane-localized enzymes are coloured dark green in the image. First, dihydroxyacetone phosphate (or glycerone phosphate) from glycolysis is used by the cytosolic enzyme glycerol-3-phosphate dehydrogenase [NAD(+)] to synthesize sn-glycerol 3-phosphate. Second, the mitochondrial outer membrane enzyme glycerol-3-phosphate acyltransferase esterifies an acyl-group to the sn-1 position of sn-glycerol 3-phosphate to form 1-acyl-sn-glycerol 3-phosphate (lysophosphatidic acid or LPA). Third, the enzyme 1-acyl-sn-glycerol-3-phosphate acyltransferase converts LPA into phosphatidic acid (PA or 1,2-diacyl-sn-glycerol 3-phosphate) by esterifying an acyl-group to the sn-2 position of the glycerol backbone. PA is then transferred to the inner mitochondrial membrane to continue cardiolipin synthesis. Fourth, magnesium-dependent phosphatidate cytidylyltransferase catalyzes the conversion of PA into CDP-diacylglycerol. Fifth, CDP-diacylglycerol--glycerol-3-phosphate 3-phosphatidyltransferase synthesizes phosphatidylglycerophosphate (PGP). Sixth, phosphatidylglycerophosphatase and protein-tyrosine phosphatase dephosphorylates PGP to form phosphatidylglycerol (PG). Last, cardiolipin synthase catalyzes the synthesis of cardiolipin by transferring a phosphatidyl group from a second CDP-diacylglycerol to PG. It requires a divalent metal cation cofactor. Newly synthesized cardiolipins undergo remodeling, a process carried out by the enzyme tafazzin. A mutated tafazzin gene disrupts this post-synthetic remodeling and causes Barth syndrome (BTHS), an X-linked human disease (PMID: 16973164). BTHS patients seem to lack acyl specificity and consequently, many potential cardiolipin species can exist (PMID: 16226238).

Proteins:
Phosphatidate cytidylyltransferase 2 (CDS2, O95674); Cardiolipin synthase (CRLS1, Q9UJA2); CDP-diacylglycerol--glycerol-3-phosphate 3-phosphatidyltransferase, mitochondrial (PGS1, Q32NB8); Glycerol-3-phosphate acyltransferase 1, mitochondrial (GPAM, Q9HCL2); Glycerol-3-phosphate dehydrogenase [NAD(+)], cytoplasmic (GPD1, P21695); Phosphatidylglycerophosphatase and protein-tyrosine phosphatase 1 (PTPMT1, Q8WUK0); 1-acyl-sn-glycerol-3-phosphate acyltransferase epsilon (AGPAT5, Q9NUQ2)

Metabolites:
(9Z,11Z)-Octadecadienoyl-CoA; CDP-DG(a-21:0/i-24:0); CDP-DG(i-12:0/18:2(9Z,11Z)); CL(i-12:0/18:2(9Z,11Z)/a-21:0/i-24:0); Coenzyme A; Cytidine monophosphate; Cytidine triphosphate; Dihydroxyacetone phosphate; Glycerol 3-phosphate; Hydrogen Ion; Isododecanoyl-CoA; LPA(i-12:0/0:0); NAD; NADH; PA(i-12:0/18:2(9Z,11Z)); PG(i-12:0/18:2(9Z,11Z)); PGP(i-12:0/18:2(9Z,11Z)); Phosphate; Pyrophosphate; Water

Steps:
1. NADH + Dihydroxyacetone phosphate + Hydrogen Ion => NAD + Glycerol 3-phosphate; enzyme: Glycerol-3-phosphate dehydrogenase [NAD(+)], cytoplasmic (GPD1)
2. Isododecanoyl-CoA + Glycerol 3-phosphate => Coenzyme A + LPA(i-12:0/0:0); enzyme: Glycerol-3-phosphate acyltransferase 1, mitochondrial (GPAM)
3. LPA(i-12:0/0:0) + (9Z,11Z)-Octadecadienoyl-CoA => Coenzyme A + PA(i-12:0/18:2(9Z,11Z)); enzyme: 1-acyl-sn-glycerol-3-phosphate acyltransferase epsilon (AGPAT5)
4. Cytidine triphosphate + PA(i-12:0/18:2(9Z,11Z)) => CDP-DG(i-12:0/18:2(9Z,11Z)) + Pyrophosphate; enzyme: Phosphatidate cytidylyltransferase 2 (CDS2); EC 2.7.7.41
5. CDP-DG(i-12:0/18:2(9Z,11Z)) + Glycerol 3-phosphate => Cytidine monophosphate + PGP(i-12:0/18:2(9Z,11Z)); enzyme: CDP-diacylglycerol--glycerol-3-phosphate 3-phosphatidyltransferase, mitochondrial (PGS1); EC 2.7.8.5
6. PGP(i-12:0/18:2(9Z,11Z)) + Water => PG(i-12:0/18:2(9Z,11Z)) + Phosphate; enzyme: Phosphatidylglycerophosphatase and protein-tyrosine phosphatase 1 (PTPMT1)
7. CDP-DG(a-21:0/i-24:0) + PG(i-12:0/18:2(9Z,11Z)) => Cytidine monophosphate + CL(i-12:0/18:2(9Z,11Z)/a-21:0/i-24:0); enzyme: Cardiolipin synthase (CRLS1)

Linked pathways:
Glycolysis via Dihydroxyacetone phosphate

References:
PMID 16678169, PMID 21173190, PMID 22409430, PMID 18238778, PMID 16460752, PMID 24549054, PMID 7772607, PMID 14702039, PMID 17974005